One subsystem of MGYG000314508.gff (ParkinsonLab/ChickenGIT_modeling), a genome-scale metabolic model of an organism or community that the file does not name: 5 reactions and 1 gene.
The model file names no subsystems; reactions are grouped by the subsystem or pathway that their identifiers have in BiGG, VMH, KEGG or MetaCyc, so a group may be only a fragment of its pathway.

1. Glycerone phosphate phosphohydrolase (alkaline optimum), EC 3.1.3.2
   H2O + Glycerone-phosphate => Phosphate + Glycerone  (cytosol)
   Genes: MGYG000314508_13_16064_14721

2. thiamin monophosphate phosphohydrolase, EC 3.1.3.2
   H2O + Thiamine phosphate => Phosphate + Thiamin  (cytosol)
   Genes: MGYG000314508_13_16064_14721

3. 4-Nitrophenyl phosphate phosphohydrolase, EC 3.1.3.2
   H2O + 4-Nitrophenyl phosphate => Phosphate + PNP  (cytosol)
   Genes: MGYG000314508_13_16064_14721

4. 2-Amino-4-hydroxy-6-(erythro-1,2,3-trihydroxypropyl) dihydropteridine triphosphate phosphohydrolase (alkaline optimum), EC 3.1.3.2, 3.1.3.1
   3 H2O + 7,8-Dihydroneopterin 3'-triphosphate => 3 Phosphate + 2 H+ + Dihydroneopterin  (cytosol)
   Genes: MGYG000314508_13_16064_14721

5. alkaline phosphatase, EC 3.1.3.2, 3.1.3.1
   H2O + ethylphosphate => Phosphate + Ethanol  (cytosol)
   Genes: MGYG000314508_13_16064_14721

Subsystem: NAD phosphorylation and dephosphorylation